Organism: Homo sapiens
Category: Metabolic

Description
A triglyceride (TG, triacylglycerol, TAG, or triacylglyceride) is an ester derived from glycerol and three fatty acids. Triglycerides are the main constituents of body fat in humans and other animals, as well as vegetable fat. They are also present in the blood to enable the bidirectional transference of adipose fat and blood glucose from the liver, and are a major component of human skin oils. (Wikipedia) De novo biosynthesis of triglycerides is also known as the phosphatidic acid pathway, and it is mainly associated with the liver and adipose tissue. All membrane-localized enzymes are coloured dark green in the image. First, dihydroxyacetone phosphate (or glycerone phosphate) from glycolysis is used by the cytosolic enzyme glycerol-3-phosphate dehydrogenase [NAD(+)] to synthesize sn-glycerol 3-phosphate. Second, the mitochondrial outer membrane enzyme glycerol-3-phosphate acyltransferase esterifies an acyl-group to the sn-1 position of sn-glycerol 3-phosphate to form 1-acyl-sn-glycerol 3-phosphate (lysophosphatidic acid or LPA). The next three steps are localized to the endoplasmic reticulum membrane. The enzyme 1-acyl-sn-glycerol-3-phosphate acyltransferase converts LPA into phosphatidic acid (1,2-diacyl-sn-glycerol 3-phosphate) by esterifying an acyl-group to the sn-2 position of the glycerol backbone. Next, magnesium-dependent phosphatidate phosphatase catalyzes the conversion of phosphatidic acid into diacylglycerol. Last, the enzyme diacylglycerol O-acyltransferase synthesizes triacylglycerol from diacylglycerol and a fatty acyl-CoA.

Steps
1. NADH + Dihydroxyacetone phosphate + Hydrogen Ion => NAD + Glycerol 3-phosphate; catalysed by Glycerol-3-phosphate dehydrogenase [NAD(+)], cytoplasmic (GPD1)
2. Isodocosanoyl-CoA + Glycerol 3-phosphate => Coenzyme A + LPA(i-22:0/0:0); catalysed by Glycerol-3-phosphate acyltransferase 1, mitochondrial (GPAM)
3. LPA(i-22:0/0:0) + Isoheptadecanoyl-CoA => Coenzyme A + PA(i-22:0/i-17:0); catalysed by 1-acyl-sn-glycerol-3-phosphate acyltransferase alpha (AGPAT1)
4. Water + PA(i-22:0/i-17:0) => DG(i-22:0/i-17:0/0:0) + Phosphate; catalysed by Phosphatidate phosphatase LPIN1 (LPIN1)
5. Lauroyl-CoA + DG(i-22:0/i-17:0/0:0) => Coenzyme A + TG(i-22:0/i-17:0/12:0); catalysed by Diacylglycerol O-acyltransferase 1 (DGAT1)

Linked pathways
Glycolysis via Dihydroxyacetone phosphate

Proteins
Glycerol-3-phosphate acyltransferase 1, mitochondrial (GPAM, Q9HCL2); Glycerol-3-phosphate dehydrogenase [NAD(+)], cytoplasmic (GPD1, P21695); 1-acyl-sn-glycerol-3-phosphate acyltransferase alpha (AGPAT1, Q99943); Diacylglycerol O-acyltransferase 1 (DGAT1, O75907); Phosphatidate phosphatase LPIN1 (LPIN1, Q14693)

Metabolites
Coenzyme A; DG(i-22:0/i-17:0/0:0); Dihydroxyacetone phosphate; Glycerol 3-phosphate; Hydrogen Ion; Isodocosanoyl-CoA; Isoheptadecanoyl-CoA; LPA(i-22:0/0:0); Lauroyl-CoA; NAD; NADH; PA(i-22:0/i-17:0); Phosphate; TG(i-22:0/i-17:0/12:0); Water

References
PMID 18238778, PMID 21873652, PMID 16214399, PMID 8944226, PMID 24549054, PMID 7772607, PMID 14702039, PMID 17974005

Pathway: De Novo Triacylglycerol Biosynthesis TG(i-22:0/i-17:0/12:0) (SMP0042247, PW043151)